GCF_020709245.1 (pascalaldo/bigg_models_data), a genome-scale metabolic model of an organism or community that the file does not name: subsystems with one or two reactions
The model file names no subsystems; reactions are grouped by the subsystem or pathway that their identifiers have in BiGG, VMH, KEGG or MetaCyc, so a group may be only a fragment of its pathway.

Alternate Carbon
- H+ + L-Lactaldehyde + Nicotinamide adenine dinucleotide phosphate - reduced <=> 1,3-Propanediol + Nicotinamide adenine dinucleotide phosphate in the cytosol. 1,3-propanediol dehydrogenase, encoded by CLOINNGCF_020709245_20950.

Fatty Acid Metabolism
- 2 trans 4 cis decadienoyl CoA + H+ + Nicotinamide adenine dinucleotide phosphate - reduced => Trans-Dec-2-enoyl-CoA + Nicotinamide adenine dinucleotide phosphate in the cytosol. 2 4 dienoyl CoA reductase, encoded by CLOINNGCF_020709245_14585.
- ATP + 7 Coenzyme A + 6 Flavin adenine dinucleotide oxidized + 6 H2O + 6 Nicotinamide adenine dinucleotide + Tetradecanoate (n-C14:0) => 7 Acetyl-CoA + AMP + 6 Flavin adenine dinucleotide reduced + 6 H+ + 6 Nicotinamide adenine dinucleotide - reduced + Diphosphate in the cytosol. Fatty acid oxidation (tetradecanoate), no gene assigned.

Pantothenate and CoA biosynthesis
- 2-Dehydropantoate <=> 3-Methyl-2-oxobutanoate + Formaldehyde in the cytosol. 2-dehydropantoate formaldehyde-lyase (3-methyl-2-oxobutanoate-forming) (EC 2.1.2.11, 4.1.2.12), no gene assigned.

Ubiquinone and other terpenoid-quinone biosynthesis
- 2-Oxoglutarate + H+ + Isochorismate <=> 2-Succinyl-6-hydroxy-2,4-cyclohexadiene-1-carboxylate + CO2 + Pyruvate in the cytosol. 2 succinyl 6 hydroxy 2 4 cyclohexadiene 1 carboxylate synthase (EC 2.2.1.9, 2.5.1.64, 4.1.1.71, 4.1.3.-, 4.2.99.20), no gene assigned.

Aromatic Acid Breakdown
- 4-Hydroxyphenylacetaldehyde + H2O + Nicotinamide adenine dinucleotide <=> 4-Hydroxyphenylacetate + 2 H+ + Nicotinamide adenine dinucleotide - reduced in the cytosol. Aldehyde dehydrogenase  4 hydroxyphenylacetaldehyde  NAD (EC 1.2.1.53), encoded by CLOINNGCF_020709245_06385.

Energy Production and Conversion
- H2O + Salicin 6-phosphate <=> 2-(Hydroxymethyl)phenol + Beta D glucose 6 phosphate in the cytosol. Salicin 6-phosphate glucohydrolase, encoded by CLOINNGCF_020709245_09935.
- Glyceraldehyde 3-phosphate + Nicotinamide adenine dinucleotide + Phosphate => 3-Phospho-D-glyceroyl phosphate + Nicotinamide adenine dinucleotide - reduced + H+ in the cytosol. Glyceraldehyde-3-phosphate dehydrogenase, encoded by CLOINNGCF_020709245_04355.

Alternate Carbon, Butanediol Metabolism
- R Acetoin + Coenzyme A + Nicotinamide adenine dinucleotide => Acetaldehyde + Acetyl-CoA + H+ + Nicotinamide adenine dinucleotide - reduced in the cytosol. Acetoin dehydrogenase, encoded by CLOINNGCF_020709245_02120 or CLOINNGCF_020709245_05465.

aminophosphonate metabolism
- 2-Aminoethylphosphonate + Pyruvate => Phosphonoacetaldehyde + L-Alanine + H+ in the cytosol. 2 aminoethylphosphonate pyruvate transaminase (EC 2.6.1.37), encoded by CLOINNGCF_020709245_20295.
- Phosphonoacetaldehyde + H2O => Acetaldehyde + Phosphate in the cytosol. Phosphonoacetaldehyde hydrolase (EC 3.11.1.1), encoded by CLOINNGCF_020709245_20295.

Coenzymes and prosthetic groups
- 5-amino-1-(5-phospho-D-ribosyl)imidazole + H2O => 4-Amino-5-hydroxymethyl-2-methylpyrimidine + Glycolaldehyde + 0.5 O2 + Phosphate in the cytosol. 4 amino 5 hydroxymethyl 2 methylpyrimidine synthetase, encoded by CLOINNGCF_020709245_07360.

Purine metabolism (De novo)
- 5-amino-1-(5-phospho-D-ribosyl)imidazole + ATP + CO2 + H2O => 5-amino-1-(5-phospho-D-ribosyl)imidazole-4-carboxylate + ADP + 2 H+ + Phosphate in the cytosol. Phosphoribosylaminoimidazole carboxylase  ATP dependent, encoded by CLOINNGCF_020709245_03000.

IMP Biosynthesis
- 5-amino-1-(5-phospho-D-ribosyl)imidazole + CO2 <=> 5-amino-1-(5-phospho-D-ribosyl)imidazole-4-carboxylate + H+ in the cytosol. Phosphoribosylaminoimidazole carboxylase (EC 4.1.1.21), encoded by CLOINNGCF_020709245_03000.

Vitamin B12 and protoheme metabolism
- S-Adenosyl-L-methionine + 7 H+ + Uroporphyrinogen III => S-Adenosyl-L-homocysteine + Precorrin-1 in the cytosol. SAMU3, encoded by CLOINNGCF_020709245_11735.
- S-Adenosyl-L-methionine + Precorrin-1 => S-Adenosyl-L-homocysteine + Dihydrosirohydrochlorin + 8 H+ in the cytosol. ALMPC, encoded by CLOINNGCF_020709245_11735.

Cofactor and Prosthetic Group Biosynthesis, Pantothenate and CoA Biosynthesis
- ATP + H+ + Pantetheine 4'-phosphate => Dephospho-CoA + Diphosphate in the cytosol. ATP:pantetheine-4'-phosphate adenylyltransferase (EC 2.7.7.3), encoded by CLOINNGCF_020709245_11840.

Aromatic Compound degradation
- Coenzyme A + 4 H+ + O-Succinylbenzoyl-CoA <=> Benzoyl-CoA + Succinyl-CoA in the cytosol. Benzoylsuccinyl-CoA thiolase, no gene assigned.
- Benzoate + 4 H+ + Succinyl-CoA <=> Benzoyl-CoA + Succinate in the cytosol. Succinyl:benzoate CoA transferase, no gene assigned.

Lysine degradation
- Acetoacetate + Butanoyl-CoA => Acetoacetyl-CoA + Butyrate (n-C4:0) in the cytosol. BUTCT2, no gene assigned.

ROS Detoxification
- 2 Hydrogen peroxide => 2 H2O + O2 in the cytosol. Catalase (EC 1.11.1.21, 1.11.1.6), encoded by CLOINNGCF_020709245_17290.
- 2 H+ + 2 Superoxide anion => Hydrogen peroxide + O2 in the cytosol. Superoxide dismutase (EC 1.15.1.1), encoded by CLOINNGCF_020709245_05805.

Alternate Carbon and Nitrogen source, Amines and Polyamines Metabolism
- Choline sulfate + H2O => Choline + H+ + Sulfate in the cytosol. CHOLINE-SULFATASE-RXN (EC 3.1.6.6), encoded by CLOINNGCF_020709245_03905.
- Putrescine + Pyruvate => 4-Aminobutanal + L-Alanine in the cytosol. Putrescine Transaminase  pyruvate, no gene assigned.

Folate biosynthesis
- Dihydroneopterin => 2 Amino 4 hydroxy 6 hydroxymethyl 7 8 dihydropteridine + Glycolaldehyde in the cytosol. Dihydroneopterin aldolase, no gene assigned.
- 2 Amino 4 hydroxy 6 hydroxymethyl 7 8 dihydropteridine + 4-Aminobenzoate => Dihydropteroate + H2O in the cytosol. Dihydropteroate synthase, no gene assigned.

Energy Metabolism
- Flavin adenine dinucleotide reduced + Menaquinone 8 => Flavin adenine dinucleotide oxidized + Menaquinol 8 in the cytosol. Menaquinone:FAD oxidoreductase, encoded by CLOINNGCF_020709245_21475.

Transport, solvent extrusion
- Formaldehyde [cytosol] + H+ [periplasm] => Formaldehyde [periplasm] + H+ [cytosol]. Formaldehyde extrusion  pp, encoded by CLOINNGCF_020709245_21280.

Phosphate and sulfur
- Flavin mononucleotide reduced C17H21N4O9P + Isethionate + O2 => FMN C17H19N4O9P + Glycolaldehyde + H2O + H+ + Sulfite in the cytosol. FMN dependent monooxygenase  isethionate, no gene assigned.

Iron uptake and metabolism
- Iron (Fe3+) + Pyoverdine P putida specific <=> Ferrypyoverdine P putida KT2440 specific in the extracellular space. Ferripyoverdine complex formation  P putida KT2440 specific, spontaneous (no gene).
- Iron (Fe3+) + Mycobactin T => Iron III chelated mycobactin T in the extracellular space. Mycobactin Fe loading reaction  spontaneous, spontaneous (no gene).

Membrane bioenergetics
- FMN C17H19N4O9P + H+ + Nicotinamide adenine dinucleotide phosphate - reduced => Flavin mononucleotide reduced C17H21N4O9P + Nicotinamide adenine dinucleotide phosphate in the cytosol. FMN reductase  NADPH dependent, encoded by CLOINNGCF_020709245_02805.

Oxidoreduction of electron transfer metabolites
- Oxidized ferredoxin + Hydrogen => Reduced ferredoxin + 2 H+ in the cytosol. FNRR3, encoded by CLOINNGCF_020709245_06390 or CLOINNGCF_020709245_10235.
- 4.5 H+ [cytosol] + Nicotinamide adenine dinucleotide - reduced [cytosol] + Ubiquinone-8 [cytosol] => 3.5 H+ [extracellular space] + Nicotinamide adenine dinucleotide [cytosol] + Ubiquinol-8 [cytosol]. NADH dehydrogenase (ubiquinone-8 & 3.5 protons) (EC 1.6.5.3), encoded by CLOINNGCF_020709245_12615.

Alternate Carbon source
- D Galactosamine C6H13NO5 [periplasm] + Phosphoenolpyruvate [cytosol] => D Galactosamine 6 phosphate C6H14NO8P [cytosol] + Pyruvate [cytosol]. D Galactosamine transport via PEPPyr  periplasm, encoded by CLOINNGCF_020709245_04420 and CLOINNGCF_020709245_08660 and CLOINNGCF_020709245_08665.
- D Galactosamine 6 phosphate C6H14NO8P + H2O => Ammonium + D-Tagatose 6-phosphate in the cytosol. N Acetyl D Galactosamine 6 phosphate isomerase (EC 5.3.1.-), encoded by CLOINNGCF_020709245_08670.

Putative Transporters
- 4-Aminobutanoate [cytosol] + L-Glutamate [extracellular space] <=> 4-Aminobutanoate [extracellular space] + L-Glutamate [cytosol]. 4-aminobutyrate/glutamate antiport, encoded by CLOINNGCF_020709245_00300.

Glyoxylate Metabolism
- ATP + (R)-Glycerate => 3-Phospho-D-glycerate + ADP + H+ in the cytosol. Glycerate kinase (EC 2.7.1.31), encoded by CLOINNGCF_020709245_02290 or CLOINNGCF_020709245_10905.
- Glyoxylate + H+ + Nicotinamide adenine dinucleotide - reduced => Glycolate + Nicotinamide adenine dinucleotide in the cytosol. Glycolate dehydrogenase (NAD) (EC 1.1.1.26, 1.1.1.29, 1.1.1.79), encoded by CLOINNGCF_020709245_08785.

Glutathione metabolism
- Reduced glutathione + H2O => Cys Gly + L-Glutamate in the cytosol. Glutathione hydralase (periplasmic) (EC 3.4.19.13), encoded by CLOINNGCF_020709245_16825.

Nitrite metabolism
- 2 H+ + Hydroxylamine + Nicotinamide adenine dinucleotide - reduced <=> H2O + Nicotinamide adenine dinucleotide + Ammonium in the cytosol. Hydroxylamine reductase (EC 1.7.1.10, 1.7.99.1), encoded by CLOINNGCF_020709245_00855.

Glyoxylate and dicarboxylate metabolism
- (R)-3-Hydroxybutyryl-CoA <=> Crotonoyl-CoA + H2O in the cytosol. (3R)-3-Hydroxybutanoyl-CoA hydro-lyase (EC 4.2.1.55), encoded by CLOINNGCF_020709245_21485.
- Glyoxylate + L-Serine <=> Glycine + Hydroxypyruvate in the cytosol. Serine-glyoxilate aminotransferase (EC 2.6.1.45), encoded by CLOINNGCF_020709245_06540.

Citrate cycle (TCA cycle)
- Isocitrate + Nicotinamide adenine dinucleotide <=> 2-Oxoglutarate + CO2 + Nicotinamide adenine dinucleotide - reduced in the cytosol. Isocitrate dehydrogenase (NAD) (EC 1.1.1.286, 1.1.1.41), encoded by CLOINNGCF_020709245_09115.

Amino acid metabolism: Valine, Leucine and Isoleucine biosynthesis
- (S)-2-Aceto-2-hydroxybutanoate => (R)-3-Hydroxy-3-methyl-2-oxopentanoate in the cytosol. Ketol-acid reductoisomerase, encoded by CLOINNGCF_020709245_12370.
- (R)-3-Hydroxy-3-methyl-2-oxopentanoate + H+ + Nicotinamide adenine dinucleotide phosphate - reduced => (R)-2,3-Dihydroxy-3-methylpentanoate + Nicotinamide adenine dinucleotide phosphate in the cytosol. Ketol-acid reductoisomerase, (R)-2,3-Dihydroxy-3-methylpentanoate forming, encoded by CLOINNGCF_020709245_12370.

Terpenoid backbone biosynthesis
- 2-C-methyl-D-erythritol 2,4-cyclodiphosphate + Reduced ferredoxin + H+ <=> Oxidized ferredoxin + 1-hydroxy-2-methyl-2-(E)-butenyl 4-diphosphate + H2O in the cytosol. MECDPDH4E, encoded by CLOINNGCF_020709245_17820.

Methylglyoxal Metabolism
- Dihydroxyacetone phosphate => Methylglyoxal + Phosphate in the cytosol. Methylglyoxal synthase (EC 4.2.3.3), spontaneous (no gene).

Inositol phosphate metabolism
- D-Glucose 6-phosphate => 1D-myo-Inositol 1-phosphate in the cytosol. Myo Inositol 1 phosphate synthase (EC 5.5.1.4), no gene assigned.

Mannitol Metabolism
- D-Mannitol + Nicotinamide adenine dinucleotide => D-Fructose + H+ + Nicotinamide adenine dinucleotide - reduced in the cytosol. Mannitol dehydrogenase (fructose) (EC 1.1.1.11, 1.1.1.67), encoded by CLOINNGCF_020709245_09920.
- D-Mannitol + Nicotinamide adenine dinucleotide <=> H+ + D-Mannose + Nicotinamide adenine dinucleotide - reduced in the cytosol. Mannitol dehydrogenase (EC 1.1.1.255), encoded by CLOINNGCF_020709245_09920.

Alanine, aspartate and glutamate metabolism
- H+ + Malonate semialdehyde <=> Acetaldehyde + CO2 in the cytosol. MSADC, no gene assigned.
- Pyruvate + L-Serine => L-Alanine + Hydroxypyruvate in the cytosol. Serine-pyruvate aminotransferase (EC 2.6.1.51), encoded by CLOINNGCF_020709245_06540.

Sulfur metabolism
- Methanethiol + 3 H2O + 3 Nicotinamide adenine dinucleotide phosphate <=> 4 H+ + Methanesulfonate + 3 Nicotinamide adenine dinucleotide phosphate - reduced in the cytosol. Metanesulfonate reductase  NADPH2 (EC 1.8.2.2), no gene assigned.

Cofactor biosynthesis: Folate biosynthesis
- 2 H+ + 5,10-Methylenetetrahydrofolate + Nicotinamide adenine dinucleotide phosphate - reduced => 5-Methyltetrahydrofolate + Nicotinamide adenine dinucleotide phosphate in the cytosol. 5, 10 methylenetetrahydrofolate reductase NADPH (EC 1.5.1.20), encoded by CLOINNGCF_020709245_06825.

Nitrogen metabolism
- 2 Reduced ferredoxin + 2 H+ + Nitrate => 2 Oxidized ferredoxin + H2O + Nitrite in the cytosol. Ferredoxin-nitrate reductase (EC 1.7.7.2), no gene assigned.
- 5 H+ + 3 Nicotinamide adenine dinucleotide phosphate - reduced + Nitrite => 2 H2O + 3 Nicotinamide adenine dinucleotide phosphate + Ammonium in the cytosol. Nitrite Reductase (NADPH) (EC 1.7.1.4), encoded by CLOINNGCF_020709245_17910.

beta-Alanine metabolism
- L-Carnosine + H2O => Beta-Alanine + L-Histidine in the cytosol. Nalpha-(beta-alanyl)-L-histidine hydrolase IR, encoded by CLOINNGCF_020709245_08245.

Other
- H+ + Ammonia <=> Ammonium in the cytosol. Ammomnium proton dissociation, spontaneous (no gene).

Biomass and maintenance functions
- ATP + H2O => ADP + H+ + Phosphate in the cytosol. Nucleoside-triphosphatase (ATP) (EC 3.6.1.15, 3.6.1.3, 3.6.1.5, 3.6.1.8, 3.6.3.1, 3.6.3.10, 3.6.3.11, 3.6.3.12, 3.6.3.14, 3.6.3.15, 3.6.3.16, 3.6.3.17, 3.6.3.18, 3.6.3.19, 3.6.3.2, 3.6.3.20, 3.6.3.21, 3.6.3.22, 3.6.3.23, 3.6.3.24, 3.6.3.25, 3.6.3.26, 3.6.3.27, 3.6.3.28, 3.6.3.29, 3.6.3.3, 3.6.3.30, 3.6.3.31, 3.6.3.32, 3.6.3.33, 3.6.3.34, 3.6.3.35, 3.6.3.36, 3.6.3.37, 3.6.3.38, 3.6.3.39, 3.6.3.4, 3.6.3.40, 3.6.3.41, 3.6.3.42, 3.6.3.43, 3.6.3.44, 3.6.3.46, 3.6.3.47, 3.6.3.48, 3.6.3.49, 3.6.3.5, 3.6.3.50, 3.6.3.51, 3.6.3.52, 3.6.3.53, 3.6.3.54, 3.6.3.6, 3.6.3.7, 3.6.3.8, 3.6.3.9, 3.6.4.1, 3.6.4.10, 3.6.4.11, 3.6.4.12, 3.6.4.13, 3.6.4.2, 3.6.4.3, 3.6.4.4, 3.6.4.5, 3.6.4.6, 3.6.4.7, 3.6.4.8, 3.6.4.9), encoded by CLOINNGCF_020709245_13630.
- ATP + H2O => ADP + H+ + Phosphate in the cytosol. ATP maintenance requirement (EC 3.6.1.15, 3.6.1.3, 3.6.1.5), no gene assigned.

TCA cycle
- ATP + Bicarbonate + Pyruvate => ADP + H+ + Oxaloacetate + Phosphate in the cytosol. Pyruvate carboxylase (EC 6.4.1.1), encoded by CLOINNGCF_020709245_13470 or CLOINNGCF_020709245_21545.

Vitamins and Cofactor Biosynthesis
- D-4'-Phosphopantothenate + CTP + L-Cysteine => N-((R)-4-Phosphopantothenoyl)-L-cysteine + CDP + H+ + Phosphate in the cytosol. Phosphopantothenate-cysteine ligase (EC 6.3.2.5), encoded by CLOINNGCF_020709245_13820.

CoA Biosynthesis
- D-4'-Phosphopantothenate + ATP + L-Cysteine => N-((R)-4-Phosphopantothenoyl)-L-cysteine + AMP + H+ + Diphosphate in the cytosol. 4'-Phosphopantothenate:L-cysteine ligase (EC 6.3.2.5), encoded by CLOINNGCF_020709245_13820.

Translation
- Alpha-D-Ribose 5-phosphate + Uracil => H2O + Pseudouridine 5 phosphate in the cytosol. Pseudouridylate synthase, encoded by CLOINNGCF_020709245_08970.

Raffinose Metabolism
- H2O + Raffinose => D-Fructose + Melibiose in the cytosol. Raffinose hydrolyzing enzyme (EC 3.2.1.26), encoded by CLOINNGCF_020709245_10290.

Thiamine metabolism
- H2O + Thiamin => 4-Amino-5-hydroxymethyl-2-methylpyrimidine + 4-Methyl-5-(2-hydroxyethyl)-thiazole + H+ in the cytosol. Thiaminase (EC 3.5.99.2), encoded by CLOINNGCF_020709245_01375.

Tryptophan metabolism
- 2-Oxoglutarate + L-Tryptophan <=> L-Glutamate + Indolepyruvate in the cytosol. Tryptophan transaminase (EC 2.6.1.27), encoded by CLOINNGCF_020709245_01045.

Aminosugar metabolism
- H2O + UDP-N-acetyl-D-glucosamine <=> N-Acetyl-D-mannosamine + H+ + UDP in the cytosol. UDP-N-acetyl-D-glucosamine 2-epimerase (Hydrolysis) (EC 3.2.1.183, 5.1.3.14, 5.1.3.7), encoded by CLOINNGCF_020709245_13530.
- UDP-N-acetyl-D-glucosamine <=> UDP-N-acetyl-D-galactosamine in the cytosol. UDP-N-acetylglucosamine 4-epimerase (EC 5.1.3.2, 5.1.3.7), encoded by CLOINNGCF_020709245_13530.

Amino sugar and nucleotide sugar metabolism
- H+ + Nicotinamide adenine dinucleotide - reduced + UDP-N-acetyl-3-O-(1-carboxyvinyl)-D-glucosamine => Nicotinamide adenine dinucleotide + UDP-N-acetylmuramate in the cytosol. UAGHD, encoded by CLOINNGCF_020709245_21345.

Channel-type facilitator
- Zinc [extracellular space] => Zinc [cytosol]. Cation Diffusion Facilitator (Cdf) Tcdb:2.A.4.2.3, encoded by CLOINNGCF_020709245_02270 or CLOINNGCF_020709245_09520 or CLOINNGCF_020709245_12295.